Pathway: Carbon fixation in photosynthetic organisms - Streptococcus pyogenes MGAS9429 (serotype M12)
KEGG pathway spk00710
Organism: Streptococcus pyogenes MGAS9429 (serotype M12) (Prokaryotes > Bacteria > Bacilli > Streptococcus)
The steps and any description are KEGG's general ones. This genome's genes are matched to them by orthology.
Class: Metabolism > Energy metabolism

[Reductive pentose phosphate cycle (Calvin cycle) (module M00165, partly present)]
(1) CO2 + D-Ribulose 1,5-bisphosphate => 3-Phospho-D-glycerate. Reaction R00024. No gene is listed for this step.
(2) 3-Phospho-D-glycerate => 3-Phospho-D-glyceroyl phosphate. ATP + 3-Phospho-D-glycerate <=> ADP + 3-Phospho-D-glyceroyl phosphate (R01512, EC 2.7.2.3). Catalysed by phosphoglycerate kinase: pgk (MGAS9429_Spy1604).
(3) 3-Phospho-D-glyceroyl phosphate => D-Glyceraldehyde 3-phosphate. D-Glyceraldehyde 3-phosphate + Orthophosphate + NAD+ <=> 3-Phospho-D-glyceroyl phosphate + NADH + H+ (R01061, EC 1.2.1.12). Catalysed by glyceraldehyde 3-phosphate dehydrogenase (phosphorylating): plr (MGAS9429_Spy0235).
(4) D-Glyceraldehyde 3-phosphate <=> Glycerone phosphate (R01015, EC 5.3.1.1). Catalysed by triosephosphate isomerase (TIM): tpi (MGAS9429_Spy0499).
(5) D-Glyceraldehyde 3-phosphate + Glycerone phosphate => D-Fructose 1,6-bisphosphate. D-Fructose 1,6-bisphosphate <=> Glycerone phosphate + D-Glyceraldehyde 3-phosphate (R01068, EC 4.1.2.13). Catalysed by fructose-bisphosphate aldolase, class II: fba (MGAS9429_Spy1610).
(6) D-Fructose 1,6-bisphosphate => D-Fructose 6-phosphate. Reaction R00762. No gene is listed for this step.
(7) D-Fructose 6-phosphate + D-Glyceraldehyde 3-phosphate <=> D-Erythrose 4-phosphate + D-Xylulose 5-phosphate (R01067, EC 2.2.1.1). Catalysed by transketolase: tkt (MGAS9429_Spy1373).
(8) D-Erythrose 4-phosphate + Glycerone phosphate => Sedoheptulose 1,7-bisphosphate. Sedoheptulose 1,7-bisphosphate <=> Glycerone phosphate + D-Erythrose 4-phosphate (R01829, EC 4.1.2.13). Catalysed by fructose-bisphosphate aldolase, class II: fba.
(9) From the product of step 7: D-Erythrose 4-phosphate + D-Fructose 6-phosphate => Sedoheptulose 7-phosphate + D-Glyceraldehyde 3-phosphate. Sedoheptulose 7-phosphate + D-Glyceraldehyde 3-phosphate <=> D-Erythrose 4-phosphate + D-Fructose 6-phosphate (R08575, EC 2.2.1.2). Catalysed by transaldolase: MGAS9429_Spy1374, MGAS9429_Spy1662, mipB (MGAS9429_Spy1751).
(10) From the product of step 8: Sedoheptulose 1,7-bisphosphate => Sedoheptulose 7-phosphate. Reaction R01845. No gene is listed for this step.
(11) Sedoheptulose 7-phosphate + D-Glyceraldehyde 3-phosphate <=> D-Ribose 5-phosphate + D-Xylulose 5-phosphate (R01641, EC 2.2.1.1). Catalysed by transketolase: tkt.
(12) D-Ribose 5-phosphate <=> D-Ribulose 5-phosphate (R01056, EC 5.3.1.6). Catalysed by ribose 5-phosphate isomerase A: rpiA (MGAS9429_Spy0751).
(13) From the product of step 11: D-Xylulose 5-phosphate => D-Ribulose 5-phosphate. D-Ribulose 5-phosphate <=> D-Xylulose 5-phosphate (R01529, EC 5.1.3.1). Catalysed by ribulose-phosphate 3-epimerase: rpe (MGAS9429_Spy0226).
(14) D-Ribulose 5-phosphate => D-Ribulose 1,5-bisphosphate. Reaction R01523. No gene is listed for this step.

[Further reactions]
  Phosphoenolpyruvate => Oxaloacetate. Orthophosphate + Oxaloacetate <=> H2O + Phosphoenolpyruvate + CO2 (R00345, EC 4.1.1.31). Catalysed by phosphoenolpyruvate carboxylase: ppc (MGAS9429_Spy0495).
